Porphyrin and chlorophyll metabolism in an organism or community that the file does not name
Subsystem of bin31_IDBA_re-assembly_contigs.fa_assembly.RAST.mdl (vicru93/Community-scale-metabolic-modelling-in-AD), a genome-scale metabolic model of an organism or community that the file does not name. It holds 17 reactions and 17 genes.
The model file names no subsystems; reactions are grouped by the subsystem or pathway that their identifiers have in BiGG, VMH, KEGG or MetaCyc, so a group may be only a fragment of its pathway.

reaction | equation | compartment | EC | gene rule | PMID
rxn00029_c0: 5-aminolevulinate hydro-lyase (adding 5-aminolevulinate and cyclizing; porphobilinogen-forming) | 2 5-Aminolevulinate => 2 H2O + H+ + Porphobilinogen | cytosol | 4.2.1.24 | bin31_IDBA_re-assembly_contigs.fa_assembly.RAST.CDS.1956_mRNA and bin31_IDBA_re-assembly_contigs.fa_assembly.RAST.CDS.476 and bin31_IDBA_re-assembly_contigs.fa_assembly.RAST.CDS.476_mRNA and bin31_IDBA_re-assembly_contigs.fa_assembly.RAST.CDS.1956 | -
rxn00060_c0: porphobilinogen:(4-[2-carboxyethyl]-3-[carboxymethyl]pyrrol-2-yl)methyltransferase (hydrolysing) | H2O + 4 Porphobilinogen => 4 NH3 + Hydroxymethylbilane | cytosol | 4.3.1.8, 2.5.1.61 | bin31_IDBA_re-assembly_contigs.fa_assembly.RAST.CDS.759 and bin31_IDBA_re-assembly_contigs.fa_assembly.RAST.CDS.759_mRNA | -
rxn02264_c0: Hydroxymethylbilane hydro-lyase(cyclizing) | Hydroxymethylbilane <=> H2O + UroporphyrinogenIII | cytosol | 4.2.1.75 | bin31_IDBA_re-assembly_contigs.fa_assembly.RAST.CDS.475 and bin31_IDBA_re-assembly_contigs.fa_assembly.RAST.CDS.757 and bin31_IDBA_re-assembly_contigs.fa_assembly.RAST.CDS.1957 | -
rxn02288_c0: Uroporphyrinogen-III carboxy-lyase | 4 H+ + UroporphyrinogenIII => 4 CO2 + CoproporphyrinogenIII | cytosol | 4.1.1.37 | - | -
rxn02303_c0: Coproporphyrinogen:oxygen oxidoreductase(decarboxylating) | CoproporphyrinogenIII + O2 + 2 H+ => 2 H2O + 2 CO2 + ProtoporphyrinogenIX | cytosol | 1.3.3.3 | - | -
rxn02304_c0: Protoporphyrinogen-IX:oxygen oxidoreductase | 3 O2 + 2 ProtoporphyrinogenIX => 6 H2O + 2 Protoporphyrin | cytosol | 1.3.3.4 | bin31_IDBA_re-assembly_contigs.fa_assembly.RAST.CDS.159 and bin31_IDBA_re-assembly_contigs.fa_assembly.RAST.CDS.159_mRNA | -
rxn20627_c0: protoporphyrinogen oxidase | 3 O2 + ProtoporphyrinogenIX <=> 3 H2O2 + Protoporphyrin | cytosol | 1.3.3.4 | bin31_IDBA_re-assembly_contigs.fa_assembly.RAST.CDS.159 and bin31_IDBA_re-assembly_contigs.fa_assembly.RAST.CDS.159_mRNA | -
rxn00224_c0: protoheme ferro-lyase (protoporphyrin-forming) | Protoporphyrin + Fe2+ => Heme + 2 H+ | cytosol | 4.99.1.1 | - | -
rxn01629_c0: (S)-4-Amino-5-oxopentanoate 4,5-aminomutase | 5-Aminolevulinate <=> L-Glutamate1-semialdehyde | cytosol | 5.4.3.8 | bin31_IDBA_re-assembly_contigs.fa_assembly.RAST.CDS.161_mRNA and bin31_IDBA_re-assembly_contigs.fa_assembly.RAST.CDS.161 | -
rxn02897_c0: Nicotinate-nucleotide:dimethylbenzimidazole phospho-D-ribosyltransferase | Nicotinate ribonucleotide + Dimethylbenzimidazole <=> H+ + Niacin + alpha-Ribazole 5'-phosphate | cytosol | 2.4.2.21 | bin31_IDBA_re-assembly_contigs.fa_assembly.RAST.CDS.1910_mRNA and bin31_IDBA_re-assembly_contigs.fa_assembly.RAST.CDS.1910 | -
rxn03150_c0: alpha-ribazole 5-phosphate phosphatase | H2O + alpha-Ribazole 5'-phosphate => alpha-Ribazole + Phosphate | cytosol | 3.1.3.73 | - | -
rxn03538_c0: Adenosylcobalamin 5'-phosphate synthase | alpha-Ribazole + Adenosylcobinamide-GDP => H+ + GMP + Calomide | cytosol | 2.7.8.26 | - | -
rxn02056_c0: S-Adenosyl-L-methionine:uroporphyrin-III C-methyltransferase | 2 H+ + Siroheme <=> Sirohydrochlorin + Fe2+ | cytosol | 4.99.1.4 | bin31_IDBA_re-assembly_contigs.fa_assembly.RAST.CDS.1207 and bin31_IDBA_re-assembly_contigs.fa_assembly.RAST.CDS.1207_mRNA | -
rxn02774_c0: S-Adenosyl-L-methionine:uroporphyrin-III C-methyltransferase | NAD + Precorrin 2 => NADH + 2 H+ + Sirohydrochlorin | cytosol | 1.3.1.76 | - | -
rxn05029_c0: ATP:cobinamide Cobeta-adenosyltransferase | ATP + H+ + Cobinamide => Triphosphate + Adenosyl cobinamide | cytosol | 2.5.1.17 | - | -
rxn03536_c0: Adenosyl cobinamide kinase | Adenosyl cobinamide + ATP => Adenosyl cobinamide phosphate + ADP + H+ | cytosol | 2.7.1.156 | - | -
rxn03537_c0: Adenosyl cobinamide phosphate guanyltransferase | GTP + Adenosyl cobinamide phosphate => Adenosylcobinamide-GDP + PPi + H+ | cytosol | 2.7.7.62 | - | -